AGORA2 Staphylococcus aureus M0467: Glycerophospholipid metabolism
Organism: Staphylococcus aureus M0467
160 reactions and 22 genes.

reaction | equation | compartment | EC | gene rule | PMID
14-methyl-hexa-decanoyl-ACP[acyl-carrier-protein] transferase | 14-methyl-hexa-decanoyl-ACP + CoA <=> acyl carrier protein + fa12coa,Anteiso-C17:0 CoA Anteisoheptadecanoyl-CoA | cytosol | 2.3.1.180 | U15_RS05620 | -
2-methylbutanoyl-CoA[acyl-carrier-protein] transferase | 2-methylbutanoyl-CoA(4-) + acyl carrier protein <=> 2-methylbutanoyl-ACP,2-methylbutyryl-ACP + CoA | cytosol | 2.3.1.180 | U15_RS05620 | -
12-methyl-tetra-decanoyl-ACP[acyl-carrier-protein] transferase | 12-methyl-tetra-decanoyl-ACP + CoA <=> acyl carrier protein + fa4coa,Anteiso-C15:0 CoA Anteisopentadecanoyl-CoA | cytosol | 2.3.1.180 | U15_RS05620 | -
2-methylpropionyl-CoA[acyl-carrier-protein] transferase | acyl carrier protein + isobutyryl-CoA(4-) <=> 2-methylpropionyl-ACP,isobutyryl-ACP + CoA | cytosol | 2.3.1.180 | U15_RS05620 | -
14-methyl-pentadecanoyl-ACP[acyl-carrier-protein] transferase | 14-methyl-pentadecanoyl-ACP + CoA <=> acyl carrier protein + fa6coa,Iso-C16:0 CoA Isohexadecanoyl-CoA | cytosol | 2.3.1.180 | U15_RS05620 | -
15-methyl-hexa-decanoyl-ACP[acyl-carrier-protein] transferase | 15-methyl-hexa-decanoyl-ACP + CoA <=> acyl carrier protein + fa11coa, Iso-C17:0 CoA Isoheptadecanoyl-CoA | cytosol | 2.3.1.180 | U15_RS05620 | -
13-methyl-tetra-decanoyl-ACP[acyl-carrier-protein] transferase | 13-methyl-tetra-decanoyl-ACP + CoA <=> acyl carrier protein + fa3coa,Iso-C15:0 CoA Isopentadecanoyl-CoA | cytosol | 2.3.1.180 | U15_RS05620 | -
12-methyl-tridecanoyl-ACP[acyl-carrier-protein] transferase | 12-methyl-tridecanoyl-ACP + CoA <=> acyl carrier protein + fa1coa,Iso-C14:0 CoA Isotetradecanoyl-CoA | cytosol | 2.3.1.180 | U15_RS05620 | -
3-methylbutanoyl-CoA[acyl-carrier-protein] transferase | acyl carrier protein + Isovaleryl-CoA <=> 3-methylbutanoyl-ACP,isovaleryl-ACP + CoA | cytosol | 2.3.1.180 | U15_RS05620 | -
hexadecanoyl-ACP[acyl-carrier-protein] transferase | CoA + Palmitoyl-ACP (n-C16:0ACP) <=> acyl carrier protein + Palmitoyl-CoA (n-C16:0CoA) | cytosol | 2.3.1.180 | U15_RS05620 | -
stearyl-ACP[acyl-carrier-protein] transferase | CoA + Octadecanoyl-ACP (n-C18:0ACP) <=> acyl carrier protein + Stearoyl-CoA (n-C18:0CoA) | cytosol | 2.3.1.180 | U15_RS05620 | -
tetradecanoyl-ACP[acyl-carrier-protein] transferase | CoA + Myristoyl-ACP (n-C14:0ACP) <=> acyl carrier protein + Tetradecanoyl-CoA (n-C14:0CoA) | cytosol | 2.3.1.180 | U15_RS05620 | -
myristoyl-1-acylglycerol-3-phosphate O-acyltransferase | 1-tetradecanoyl-sn-glycerol 3-phosphate + Tetradecanoyl-CoA (n-C14:0CoA) => CoA + 1,2-ditetradecanoyl-sn-glycerol 3-phosphate | cytosol | 2.3.1.51 | U15_RS08045 | -
CDP-diacylglycerol synthetase (n-C14:0) | CTP + H+ + 1,2-ditetradecanoyl-sn-glycerol 3-phosphate => CDP-1,2-ditetradecanoylglycerol + Diphosphate | cytosol | 2.7.7.41 | U15_RS05780 | -
Phosphatidylglycerol synthase (n-C14:0) | CDP-1,2-ditetradecanoylglycerol + Glycerol 3-phosphate => CMP + H+ + Phosphatidylglycerophosphate (ditetradecanoyl, n-C14:0) | cytosol | 2.7.8.5 | U15_RS05890 | -
stearoyl-1-acylglycerol-3-phosphate O-acyltransferase | 1-octadecanoyl-sn-glycerol 3-phosphate + Stearoyl-CoA (n-C18:0CoA) => CoA + 1,2-dioctadecanoyl-sn-glycerol 3-phosphate | cytosol | 2.3.1.51 | U15_RS08045 | -
CDP-diacylglycerol synthetase (n-C18:0) | CTP + H+ + 1,2-dioctadecanoyl-sn-glycerol 3-phosphate => CDP-1,2-dioctadecanoylglycerol + Diphosphate | cytosol | 2.7.7.41 | U15_RS05780 | -
Phosphatidylglycerol synthase (n-C18:0) | CDP-1,2-dioctadecanoylglycerol + Glycerol 3-phosphate => CMP + H+ + Phosphatidylglycerophosphate (dioctadecanoyl, n-C18:0) | cytosol | 2.7.8.5 | U15_RS05890 | -
phosphatidylglycerol phosphate phosphatase (n-C18:0) | H2O + Phosphatidylglycerophosphate (dioctadecanoyl, n-C18:0) => Phosphatidylglycerol (dioctadecanoyl, n-C18:0) + phosphate | cytosol | 3.1.3.27 | - | -
stearoyl-cardiolipin synthase | 2 Phosphatidylglycerol (dioctadecanoyl, n-C18:0) <=> cardiolipin (tetraoctadecanoyl, n-C18:0) + Glycerol | cytosol | 2.7.8.- | U15_RS10085 or U15_RS06070 | -
myristoyl-cardiolipin synthase | 2 Phosphatidylglycerol (ditetradecanoyl, n-C14:0) <=> cardiolipin (tetratetradecanoyl, n-C14:0) + Glycerol | cytosol | 2.7.8.- | U15_RS10085 or U15_RS06070 | -
palmitoyl-cardiolipin synthase | 2 Phosphatidylglycerol (dihexadecanoyl, n-C16:0) <=> cardiolipin (tetrahexadecanoyl, n-C16:0) + Glycerol | cytosol | 2.7.8.- | U15_RS06070 or U15_RS10085 | -
anteisopentadecanoyl-cardiolipin synthase | 2 Phosphatidylglycerol (12-methyl-tetradecanoyl, anteiso-C15) <=> cardiolipin (12-methyl-tetradecanoyl, anteiso-C15) + Glycerol | cytosol | 2.7.8.- | U15_RS06070 or U15_RS10085 | -
anteisoheptadecanoyl-cardiolipin synthase | 2 Phosphatidylglycerol (14-methyl-hexadecanoyl, anteiso-C17) <=> cardiolipin (14-methyl-hexadecanoyl, anteiso-C17) + Glycerol | cytosol | 2.7.8.- | U15_RS06070 or U15_RS10085 | -
isotetradecanoyl-cardiolipin synthase | 2 Phosphatidylglycerol (12-methyltridecanoyl, iso-C14) <=> cardiolipin (12-methyl-tridecanoyl, iso-C14) + Glycerol | cytosol | 2.7.8.- | U15_RS10085 or U15_RS06070 | -
isopentadecanoyl-cardiolipin synthase | 2 Phosphatidylglycerol (13-methyltetradecanoyl, iso-C15) <=> cardiolipin (13-methyl-tetradecanoyl, iso-C15) + Glycerol | cytosol | 2.7.8.- | U15_RS10085 or U15_RS06070 | -
isohexadecanoyl-cardiolipin synthase | 2 Phosphatidylglycerol (14-methylpentadecanoyl, iso-C16) <=> cardiolipin (14-methyl-pentadecanoyl, iso-C16) + Glycerol | cytosol | 2.7.8.- | U15_RS10085 or U15_RS06070 | -
isoheptadecanoyl-cardiolipin synthase | 2 Phosphatidylglycerol (15-methyl-hexadecanoyl, iso-C17) <=> cardiolipin (15-methyl-hexadecanoyl, iso-C17) + Glycerol | cytosol | 2.7.8.- | U15_RS10085 or U15_RS06070 | -
Glycerol Kinase | ATP + Glycerol => ADP + Glycerol 3-phosphate + H+ | cytosol | 2.7.1.30 | U15_RS05970 | -
glycerol-3-phosphate acyltransferase (C12:0) | Dodecanoyl-ACP (n-C12:0ACP) + Glycerol 3-phosphate => 1-acyl-sn-glycerol 3-phosphate(2-) + acyl carrier protein | cytosol | 2.3.1.15 | U15_RS05615 and U15_RS06240 | -
1-tetradecanoyl-sn-glycerol 3-phosphate O-acyltransferase (n-C12:0) | 1-acyl-sn-glycerol 3-phosphate(2-) + Dodecanoyl-ACP (n-C12:0ACP) => acyl carrier protein + 1,2-didodecanoyl-sn-glycerol 3-phosphate | cytosol | 2.3.1.51 | U15_RS08045 | -
CDP-diacylglycerol synthetase (n-C12:0) | CTP + H+ + 1,2-didodecanoyl-sn-glycerol 3-phosphate => CDP-1,2-didodecanoylglycerol + Diphosphate | cytosol | 2.7.7.41 | U15_RS05780 | -
Phosphatidylglycerol synthase (n-C12:0) | CDP-1,2-didodecanoylglycerol + Glycerol 3-phosphate => CMP + H+ + Phosphatidylglycerophosphate (didodecanoyl, n-C12:0) | cytosol | 2.7.8.5 | U15_RS05890 | -
Lysophospholipase L1 (2-acylglycerophosphotidate, n-C12:0) | 1-acyl-sn-glycerol 3-phosphate(2-) + H2O => laurate + Glycerol 3-phosphate + H+ | cytosol | 3.1.1.5 | U15_RS05980 or U15_RS08220 | -
glycerol-3-phosphate acyltransferase (C14:0) | Glycerol 3-phosphate + Myristoyl-ACP (n-C14:0ACP) => 1-tetradecanoyl-sn-glycerol 3-phosphate + acyl carrier protein | cytosol | 2.3.1.15 | U15_RS05615 and U15_RS06240 | -
1-tetradecanoyl-sn-glycerol 3-phosphate O-acyltransferase (n-C14:0) | 1-tetradecanoyl-sn-glycerol 3-phosphate + Myristoyl-ACP (n-C14:0ACP) => acyl carrier protein + 1,2-ditetradecanoyl-sn-glycerol 3-phosphate | cytosol | 2.3.1.51 | U15_RS08045 | -
Lysophospholipase L1 (2-acylglycerophosphotidate, n-C14:0) | 1-tetradecanoyl-sn-glycerol 3-phosphate + H2O => Glycerol 3-phosphate + H+ + tetradecanoate (n-C14:0) | cytosol | 3.1.1.5 | U15_RS08220 or U15_RS05980 | -
glycerol-3-phosphate acyltransferase (C14:1) | Glycerol 3-phosphate + cis-tetradec-7-enoyl-[acyl-carrier protein] (n-C14:1) => 1-tetradec-7-enoyl-sn-glycerol 3-phosphate + acyl carrier protein | cytosol | 2.3.1.15 | U15_RS05615 and U15_RS06240 | -
1-tetradec-7-enoyl-sn-glycerol 3-phosphate O-acyltransferase (n-C14:1) | 1-tetradec-7-enoyl-sn-glycerol 3-phosphate + cis-tetradec-7-enoyl-[acyl-carrier protein] (n-C14:1) => acyl carrier protein + 1,2-ditetradec-7-enoyl-sn-glycerol 3-phosphate | cytosol | 2.3.1.51 | U15_RS08045 | -
CDP-diacylglycerol synthetase (n-C14:1) | CTP + H+ + 1,2-ditetradec-7-enoyl-sn-glycerol 3-phosphate => CDP-1,2-ditetradec-7-enoylglycerol + Diphosphate | cytosol | 2.7.7.41 | U15_RS05780 | -
Phosphatidylglycerol synthase (n-C14:1) | CDP-1,2-ditetradec-7-enoylglycerol + Glycerol 3-phosphate => CMP + H+ + Phosphatidylglycerophosphate (ditetradec-7-enoyl, n-C14:1) | cytosol | 2.7.8.5 | U15_RS05890 | -
Lysophospholipase L1 (2-acylglycerophosphotidate, n-C14:1) | 1-tetradec-7-enoyl-sn-glycerol 3-phosphate + H2O => Glycerol 3-phosphate + H+ + tetradecenoate (n-C14:1) | cytosol | 3.1.1.5 | U15_RS05980 or U15_RS08220 | -
glycerol-3-phosphate acyltransferase (C16:0) | Glycerol 3-phosphate + Palmitoyl-ACP (n-C16:0ACP) => 1-hexadecanoyl-sn-glycerol 3-phosphate + acyl carrier protein | cytosol | 2.3.1.15 | U15_RS05615 and U15_RS06240 | -
palmitoyl-1-acylglycerol-3-phosphate O-acyltransferase | 1-hexadecanoyl-sn-glycerol 3-phosphate + Palmitoyl-CoA (n-C16:0CoA) => CoA + 1,2-dihexadecanoyl-sn-glycerol 3-phosphate | cytosol | 2.3.1.51 | U15_RS08045 | -
CDP-diacylglycerol synthetase (n-C16:0) | CTP + H+ + 1,2-dihexadecanoyl-sn-glycerol 3-phosphate => CDP-1,2-dihexadecanoylglycerol + Diphosphate | cytosol | 2.7.7.41 | U15_RS05780 | -
Phosphatidylglycerol synthase (n-C16:0) | CDP-1,2-dihexadecanoylglycerol + Glycerol 3-phosphate => CMP + H+ + Phosphatidylglycerophosphate (dihexadecanoyl, n-C16:0) | cytosol | 2.7.8.5 | U15_RS05890 | -
1-hexadecanoyl-sn-glycerol 3-phosphate O-acyltransferase (n-C16:0) | 1-hexadecanoyl-sn-glycerol 3-phosphate + Palmitoyl-ACP (n-C16:0ACP) => acyl carrier protein + 1,2-dihexadecanoyl-sn-glycerol 3-phosphate | cytosol | 2.3.1.51 | U15_RS08045 | -
Lysophospholipase L1 (2-acylglycerophosphotidate, n-C16:0) | 1-hexadecanoyl-sn-glycerol 3-phosphate + H2O => Glycerol 3-phosphate + H+ + Hexadecanoate (n-C16:0) | cytosol | 3.1.1.5 | U15_RS05980 or U15_RS08220 | -
glycerol-3-phosphate acyltransferase (C16:1) | Glycerol 3-phosphate + cis-hexadec-9-enoyl-[acyl-carrier protein] (n-C16:1) => 1-hexadec-9-enoyl-sn-glycerol 3-phosphate + acyl carrier protein | cytosol | 2.3.1.15 | U15_RS05615 and U15_RS06240 | -
1-hexadec-7-enoyl-sn-glycerol 3-phosphate O-acyltransferase (n-C16:1) | 1-hexadec-9-enoyl-sn-glycerol 3-phosphate + cis-hexadec-9-enoyl-[acyl-carrier protein] (n-C16:1) => acyl carrier protein + 1,2-dihexadec-9-enoyl-sn-glycerol 3-phosphate | cytosol | 2.3.1.51 | U15_RS08045 | -
CDP-diacylglycerol synthetase (n-C16:1) | CTP + H+ + 1,2-dihexadec-9-enoyl-sn-glycerol 3-phosphate => CDP-1,2-dihexadec-9-enoylglycerol + Diphosphate | cytosol | 2.7.7.41 | U15_RS05780 | -
Phosphatidylglycerol synthase (n-C16:1) | CDP-1,2-dihexadec-9-enoylglycerol + Glycerol 3-phosphate => CMP + H+ + Phosphatidylglycerophosphate (dihexadec-9-enoyl, n-C16:1) | cytosol | 2.7.8.5 | U15_RS05890 | -
Lysophospholipase L1 (2-acylglycerophosphotidate, n-C16:1) | 1-hexadec-9-enoyl-sn-glycerol 3-phosphate + H2O => Glycerol 3-phosphate + H+ + Hexadecenoate (n-C16:1) | cytosol | 3.1.1.5 | U15_RS05980 or U15_RS08220 | -
glycerol-3-phosphate acyltransferase (C18:0) | Glycerol 3-phosphate + Octadecanoyl-ACP (n-C18:0ACP) => 1-octadecanoyl-sn-glycerol 3-phosphate + acyl carrier protein | cytosol | 2.3.1.15 | U15_RS05615 and U15_RS06240 | -
1-octadecanoyl-sn-glycerol 3-phosphate O-acyltransferase (n-C18:0) | 1-octadecanoyl-sn-glycerol 3-phosphate + Octadecanoyl-ACP (n-C18:0ACP) => acyl carrier protein + 1,2-dioctadecanoyl-sn-glycerol 3-phosphate | cytosol | 2.3.1.51 | U15_RS08045 | -
Phosphatidate phosphatase (n-C18:0) | H2O + 1,2-dioctadecanoyl-sn-glycerol 3-phosphate => 1,2-Diacyl-sn-glycerol (dioctadecanoyl, n-C18:0) + phosphate | cytosol | 3.1.3.4 | - | -
diacylglycerol kinase (n-C18:0) | 1,2-Diacyl-sn-glycerol (dioctadecanoyl, n-C18:0) + ATP => ADP + H+ + 1,2-dioctadecanoyl-sn-glycerol 3-phosphate | cytosol | 2.7.1.107 | U15_RS07285 | -
Lysophospholipase L1 (2-acylglycerophosphotidate, n-C18:0) | 1-octadecanoyl-sn-glycerol 3-phosphate + H2O => Glycerol 3-phosphate + H+ + octadecanoate (n-C18:0) | cytosol | 3.1.1.5 | U15_RS08220 or U15_RS05980 | -
glycerol-3-phosphate acyltransferase (C18:1) | Glycerol 3-phosphate + cis-octadec-11-enoyl-[acyl-carrier protein] (n-C18:1) => 1-octadec-11-enoyl-sn-glycerol 3-phosphate + acyl carrier protein | cytosol | 2.3.1.15 | U15_RS05615 and U15_RS06240 | -
1-octadec-7-enoyl-sn-glycerol 3-phosphate O-acyltransferase (n-C18:1) | 1-octadec-11-enoyl-sn-glycerol 3-phosphate + cis-octadec-11-enoyl-[acyl-carrier protein] (n-C18:1) => acyl carrier protein + 1,2-dioctadec-11-enoyl-sn-glycerol 3-phosphate | cytosol | 2.3.1.51 | U15_RS08045 | -
CDP-diacylglycerol synthetase (n-C18:1) | CTP + H+ + 1,2-dioctadec-11-enoyl-sn-glycerol 3-phosphate => CDP-1,2-dioctadec-11-enoylglycerol + Diphosphate | cytosol | 2.7.7.41 | U15_RS05780 | -
Phosphatidylglycerol synthase (n-C18:1) | CDP-1,2-dioctadec-11-enoylglycerol + Glycerol 3-phosphate => CMP + H+ + Phosphatidylglycerophosphate (dioctadec-11-enoyl, n-C18:1) | cytosol | 2.7.8.5 | U15_RS05890 | -
Lysophospholipase L1 (2-acylglycerophosphotidate, n-C18:1) | 1-octadec-11-enoyl-sn-glycerol 3-phosphate + H2O => Glycerol 3-phosphate + H+ + octadecenoate (n-C18:1) | cytosol | 3.1.1.5 | U15_RS05980 or U15_RS08220 | -
anteisopentadecanoyl-glycerol-3-phosphate O-acyltransferase | fa4coa,Anteiso-C15:0 CoA Anteisopentadecanoyl-CoA + Glycerol 3-phosphate + H+ => 1-anteisopentadecanoyl-sn-glycerol 3-phosphate (12-methyl-tetradecanoyl, anteiso-C15) + CoA | cytosol | 2.3.1.15 | U15_RS05615 and U15_RS06240 | -
anteisopentadecanoyl-1-acylglycerol-3-phosphate O-acyltransferase | 1-anteisopentadecanoyl-sn-glycerol 3-phosphate (12-methyl-tetradecanoyl, anteiso-C15) + fa4coa,Anteiso-C15:0 CoA Anteisopentadecanoyl-CoA => CoA + H+ + 1,2-dianteisopentadecanoyl-sn-glycerol 3-phosphate (12-methyl-tetradecanoyl, anteiso-C15) | cytosol | 2.3.1.51 | U15_RS08045 | -
anteisopentadecanoyl-phosphatidate cytidylyltransferase | CTP + H+ + 1,2-dianteisopentadecanoyl-sn-glycerol 3-phosphate (12-methyl-tetradecanoyl, anteiso-C15) => CDP-1,2-dianteisopentadecanoylglycerol (12-methyl-tetradecanoyl, anteiso-C15) + Diphosphate | cytosol | 2.7.7.41 | U15_RS05780 | -
anteisopentadecanoyl-CDPdiacylglycerolsn-glycerol-3-phosphate 3-phosphatidyltransferase | CDP-1,2-dianteisopentadecanoylglycerol (12-methyl-tetradecanoyl, anteiso-C15) + Glycerol 3-phosphate => CMP + H+ + Phosphatidylglycerophosphate (12-methyl-tetradecanoyl, anteiso-C15) | cytosol | 2.7.8.5 | U15_RS05890 | -
anteisoheptadecanoyl-glycerol-3-phosphate O-acyltransferase | fa12coa,Anteiso-C17:0 CoA Anteisoheptadecanoyl-CoA + Glycerol 3-phosphate => 1-anteisoheptadecanoyl-sn-glycerol 3-phosphate (14-methyl-hexadecanoyl, anteiso-C17) + CoA | cytosol | 2.3.1.15 | U15_RS06240 and U15_RS05615 | -
anteisoheptadecanoyl-1-acylglycerol-3-phosphate O-acyltransferase | 1-anteisoheptadecanoyl-sn-glycerol 3-phosphate (14-methyl-hexadecanoyl, anteiso-C17) + fa12coa,Anteiso-C17:0 CoA Anteisoheptadecanoyl-CoA => CoA + 1,2-dianteisoheptadecanoyl-sn-glycerol 3-phosphate (14-methyl-hexadecanoyl, anteiso-C17) | cytosol | 2.3.1.51 | U15_RS08045 | -
anteisoheptadecanoyl-phosphatidate cytidylyltransferase | CTP + H+ + 1,2-dianteisoheptadecanoyl-sn-glycerol 3-phosphate (14-methyl-hexadecanoyl, anteiso-C17) => CDP-1,2-dianteisoheptadecanoylglycerol (14-methyl-hexadecanoyl, anteiso-C17) + Diphosphate | cytosol | 2.7.7.41 | U15_RS05780 | -
anteisoheptadecanoyl-CDPdiacylglycerolsn-glycerol-3-phosphate 3-phosphatidyltransferase | CDP-1,2-dianteisoheptadecanoylglycerol (14-methyl-hexadecanoyl, anteiso-C17) + Glycerol 3-phosphate => CMP + H+ + Phosphatidylglycerophosphate (14-methyl-hexadecanoyl, anteiso-C17) | cytosol | 2.7.8.5 | U15_RS05890 | -
anteisoheptadecanoyl-Phosphatidylglycerophosphate phosphohydrolase | H2O + Phosphatidylglycerophosphate (14-methyl-hexadecanoyl, anteiso-C17) => Phosphatidylglycerol (14-methyl-hexadecanoyl, anteiso-C17) + phosphate | cytosol | 3.1.3.27 | - | -
anteisoheptadecanoyl-CDPdiacylglycerol-serine O-phosphatidyltransferase | CDP-1,2-dianteisoheptadecanoylglycerol (14-methyl-hexadecanoyl, anteiso-C17) + L-serine => CMP + H+ + Phosphatidylserine (14-methyl-hexadecanoyl, anteiso-C17) | cytosol | 2.7.8.8 | - | -
anteisoheptadecanoyl-phosphatidylserine decarboxylase | H+ + Phosphatidylserine (14-methyl-hexadecanoyl, anteiso-C17) => CO2 + Phosphatidylethanolamine (14-methyl-hexadecanoyl, anteiso-C17) | cytosol | 4.1.1.65 | - | -
anteisoheptadecanoyl-phosphatidic acid phosphatase | H2O + 1,2-dianteisoheptadecanoyl-sn-glycerol 3-phosphate (14-methyl-hexadecanoyl, anteiso-C17) => 1,2-Dianteisoheptadecanoyl-sn-glycerol + phosphate | cytosol | 3.1.3.4 | - | -
anteisoheptadecanoyl-UDP-glucosyltransferase (monoglucosyl) | 1,2-Dianteisoheptadecanoyl-sn-glycerol + UDPglucose <=> H+ + Monoglucosyl-1,2 dianteisoheptadecanoylglycerol + UDP | cytosol | - | U15_RS04570 | -
anteisoheptadecanoyl-UDP-glucosyltransferase (diglucosyl) | Monoglucosyl-1,2 dianteisoheptadecanoylglycerol + UDPglucose <=> Diglucosyl-1,2 dianteisoheptadecanoylglycerol + H+ + UDP | cytosol | - | U15_RS04570 | -
anteisoheptadecanoyl-Diacylglycerol kinase | 1,2-Dianteisoheptadecanoyl-sn-glycerol + ATP => ADP + H+ + 1,2-dianteisoheptadecanoyl-sn-glycerol 3-phosphate (14-methyl-hexadecanoyl, anteiso-C17) | cytosol | 2.7.1.107 | U15_RS07285 | -
isotetradecanoyl-glycerol-3-phosphate O-acyltransferase | Glycerol 3-phosphate + H+ + fa1coa,Iso-C14:0 CoA Isotetradecanoyl-CoA => 1-isotetradecanoyl-sn-glycerol 3-phosphate (12-methyl-tridecanoyl, iso-C14) + CoA | cytosol | 2.3.1.15 | U15_RS06240 and U15_RS05615 | -
isotetradecanoyl-1-acylglycerol-3-phosphate O-acyltransferase | 1-isotetradecanoyl-sn-glycerol 3-phosphate (12-methyl-tridecanoyl, iso-C14) + fa1coa,Iso-C14:0 CoA Isotetradecanoyl-CoA => CoA + H+ + 1,2-diisotetradecanoyl-sn-glycerol 3-phosphate (12-methyl-tridecanoyl, iso-C14) | cytosol | 2.3.1.51 | U15_RS08045 | -
isotetradecanoyl-phosphatidate cytidylyltransferase | CTP + H+ + 1,2-diisotetradecanoyl-sn-glycerol 3-phosphate (12-methyl-tridecanoyl, iso-C14) => CDP-1,2-diisotetradecanoylglycerol (12-methyl-tridecanoyl, iso-C14) + Diphosphate | cytosol | 2.7.7.41 | U15_RS05780 | -
isotetradecanoyl-CDPdiacylglycerolsn-glycerol-3-phosphate 3-phosphatidyltransferase | CDP-1,2-diisotetradecanoylglycerol (12-methyl-tridecanoyl, iso-C14) + Glycerol 3-phosphate => CMP + H+ + Phosphatidylglycerophosphate (12-methyltridecanoyl, iso-C14) | cytosol | 2.7.8.5 | U15_RS05890 | -
isopentadecanoyl-glycerol-3-phosphate O-acyltransferase | Glycerol 3-phosphate + H+ + fa3coa,Iso-C15:0 CoA Isopentadecanoyl-CoA => 1-isopentadecanoyl-sn-glycerol 3-phosphate (13-methyl-tetradecanoyl, iso-C15) + CoA | cytosol | 2.3.1.15 | U15_RS06240 and U15_RS05615 | -
isopentadecanoyl-1-acylglycerol-3-phosphate O-acyltransferase | 1-isopentadecanoyl-sn-glycerol 3-phosphate (13-methyl-tetradecanoyl, iso-C15) + fa3coa,Iso-C15:0 CoA Isopentadecanoyl-CoA => CoA + H+ + 1,2-diisopentadecanoyl-sn-glycerol 3-phosphate (13-methyl-tetradecanoyl, iso-C15) | cytosol | 2.3.1.51 | U15_RS08045 | -
isopentadecanoyl-phosphatidate cytidylyltransferase | CTP + H+ + 1,2-diisopentadecanoyl-sn-glycerol 3-phosphate (13-methyl-tetradecanoyl, iso-C15) => CDP-1,2-diisopentadecanoylglycerol (13-methyl-tetradecanoyl, iso-C15) + Diphosphate | cytosol | 2.7.7.41 | U15_RS05780 | -
isopentadecanoyl-CDPdiacylglycerolsn-glycerol-3-phosphate 3-phosphatidyltransferase | CDP-1,2-diisopentadecanoylglycerol (13-methyl-tetradecanoyl, iso-C15) + Glycerol 3-phosphate => CMP + H+ + Phosphatidylglycerophosphate (13-methyltetradecanoyl, iso-C15) | cytosol | 2.7.8.5 | U15_RS05890 | -
isohexadecanoyl-glycerol-3-phosphate O-acyltransferase | Glycerol 3-phosphate + H+ + fa6coa,Iso-C16:0 CoA Isohexadecanoyl-CoA => 1-isohexadecanoyl-sn-glycerol 3-phosphate (14-methyl-pentadecanoyl, iso-C16) + CoA | cytosol | 2.3.1.15 | U15_RS06240 and U15_RS05615 | -
isohexadecanoyl-1-acylglycerol-3-phosphate O-acyltransferase | 1-isohexadecanoyl-sn-glycerol 3-phosphate (14-methyl-pentadecanoyl, iso-C16) + fa6coa,Iso-C16:0 CoA Isohexadecanoyl-CoA => CoA + H+ + 1,2-diisohexadecanoyl-sn-glycerol 3-phosphate (14-methyl-pentadecanoyl, iso-C16) | cytosol | 2.3.1.51 | U15_RS08045 | -
isohexadecanoyl-phosphatidate cytidylyltransferase | CTP + H+ + 1,2-diisohexadecanoyl-sn-glycerol 3-phosphate (14-methyl-pentadecanoyl, iso-C16) => CDP-1,2-diisohexadecanoylglycerol (14-methyl-pentadecanoyl, iso-C16) + Diphosphate | cytosol | 2.7.7.41 | U15_RS05780 | -
isohexadecanoyl-CDPdiacylglycerolsn-glycerol-3-phosphate 3-phosphatidyltransferase | CDP-1,2-diisohexadecanoylglycerol (14-methyl-pentadecanoyl, iso-C16) + Glycerol 3-phosphate => CMP + H+ + Phosphatidylglycerophosphate (14-methylpentadecanoyl, iso-C16) | cytosol | 2.7.8.5 | U15_RS05890 | -
isoheptadecanoyl-glycerol-3-phosphate O-acyltransferase | Glycerol 3-phosphate + fa11coa, Iso-C17:0 CoA Isoheptadecanoyl-CoA => 1-isoheptadecanoyl-sn-glycerol 3-phosphate (15-methyl-hexadecanoyl, iso-C17) + CoA | cytosol | 2.3.1.15 | U15_RS05615 and U15_RS06240 | -
isoheptadecanoyl-1-acylglycerol-3-phosphate O-acyltransferase | 1-isoheptadecanoyl-sn-glycerol 3-phosphate (15-methyl-hexadecanoyl, iso-C17) + fa11coa, Iso-C17:0 CoA Isoheptadecanoyl-CoA => CoA + 1,2-diisoheptadecanoyl-sn-glycerol 3-phosphate (15-methyl-hexadecanoyl, iso-C17) | cytosol | 2.3.1.51 | U15_RS08045 | -
isoheptadecanoyl-phosphatidate cytidylyltransferase | CTP + H+ + 1,2-diisoheptadecanoyl-sn-glycerol 3-phosphate (15-methyl-hexadecanoyl, iso-C17) => CDP-1,2-diisoheptadecanoylglycerol (15-methyl-hexadecanoyl, iso-C17) + Diphosphate | cytosol | 2.7.7.41 | U15_RS05780 | -
isoheptadecanoyl-CDPdiacylglycerolsn-glycerol-3-phosphate 3-phosphatidyltransferase | CDP-1,2-diisoheptadecanoylglycerol (15-methyl-hexadecanoyl, iso-C17) + Glycerol 3-phosphate => CMP + H+ + Phosphatidylglycerophosphate (15-methyl-hexadecanoyl, iso-C17) | cytosol | 2.7.8.5 | U15_RS05890 | -
isoheptadecanoyl-Phosphatidylglycerophosphate phosphohydrolase | H2O + Phosphatidylglycerophosphate (15-methyl-hexadecanoyl, iso-C17) => Phosphatidylglycerol (15-methyl-hexadecanoyl, iso-C17) + phosphate | cytosol | 3.1.3.27 | - | -
isoheptadecanoyl-CDPdiacylglycerol-serine O-phosphatidyltransferase | CDP-1,2-diisoheptadecanoylglycerol (15-methyl-hexadecanoyl, iso-C17) + L-serine => CMP + H+ + Phosphatidylserine (15-methyl-hexadecanoyl, iso-C17) | cytosol | 2.7.8.8 | - | -
isoheptadecanoyl-phosphatidylserine decarboxylase | H+ + Phosphatidylserine (15-methyl-hexadecanoyl, iso-C17) => CO2 + Phosphatidylethanolamine (15-methyl-hexadecanoyl, iso-C17) | cytosol | 4.1.1.65 | - | -
isoheptadecanoyl-phosphatidic acid phosphatase | H2O + 1,2-diisoheptadecanoyl-sn-glycerol 3-phosphate (15-methyl-hexadecanoyl, iso-C17) => 1,2-Diisoheptadecanoyl-sn-glycerol + phosphate | cytosol | 3.1.3.4 | - | -
isoheptadecanoyl-Diacylglycerol kinase | 1,2-Diisoheptadecanoyl-sn-glycerol + ATP => ADP + H+ + 1,2-diisoheptadecanoyl-sn-glycerol 3-phosphate (15-methyl-hexadecanoyl, iso-C17) | cytosol | 2.7.1.107 | U15_RS07285 | -
glycerol-3-phosphate cytidylyltransferase | CTP + Glycerol 3-phosphate + H+ => CDPglycerol + Diphosphate | cytosol | 2.7.7.39 | U15_RS16180 | -
Glycerol-3-Phosphate Dehydrogenase (NAD) | Glycerol 3-phosphate + NAD+ <=> Dihydroxyacetone phosphate + H+ + NADH | cytosol | 1.1.1.94 | U15_RS06820 | -
Alkaline Phosphatase | Dihydroxyacetone phosphate + H2O => glycerone + phosphate | cytosol | 3.1.3.1 | U15_RS12725 | -
glycerol-3-phosphate dehydrogenase (NADP) | Glycerol 3-phosphate + NADP+ => Dihydroxyacetone phosphate + H+ + NADPH | cytosol | 1.1.1.94 | U15_RS06820 | -
glycerol-3-phosphate dehydrogenase (ubiquinone-8) | Glycerol 3-phosphate + Ubiquinone-8 => Dihydroxyacetone phosphate + Ubiquinol-8 | cytosol | 1.1.99.5 | U15_RS05975 | -
glycerol-3-phosphate dehydrogenase (menaquinone-8) | Glycerol 3-phosphate + Menaquinone 8 => Dihydroxyacetone phosphate + Menaquinol 8 | cytosol | 1.1.99.5 | U15_RS05975 | -
glycerol-3-phosphate dehydrogenase (demethylmenaquinone-8) | 2-Demethylmenaquinone 8 + Glycerol 3-phosphate => 2-Demethylmenaquinol 8 + Dihydroxyacetone phosphate | cytosol | 1.1.99.5 | U15_RS05975 | -
glycerol 3 phosphate dehydrogenase FAD irreversible | FAD + Glycerol 3-phosphate => Dihydroxyacetone phosphate + FADH2 | cytosol | - | U15_RS05975 | -
Phosphatidylserine syntase (n-C18:0) | CDP-1,2-dioctadecanoylglycerol + L-serine => CMP + H+ + phosphatidylserine (dioctadecanoyl, n-C18:0) | cytosol | 2.7.8.8 | - | -
Phosphatidylserine decarboxylase (n-C18:0) | H+ + phosphatidylserine (dioctadecanoyl, n-C18:0) => CO2 + phosphatidylethanolamine (dioctadecanoyl, n-C18:0) | cytosol | 4.1.1.65 | - | -
anteisopentadecanoyl-UDP-glucosyltransferase (monoglucosyl) | 1,2-Dianteisopentadecanoyl-sn-glycerol + UDPglucose <=> H+ + Monoglucosyl-1,2 dianteisopentadecanoylglycerol + UDP | cytosol | - | U15_RS04570 | -
anteisopentadecanoyl-UDP-glucosyltransferase (diglucosyl) | Monoglucosyl-1,2 dianteisopentadecanoylglycerol + UDPglucose <=> Diglucosyl-1,2 dianteisopentadecanoylglycerol + H+ + UDP | cytosol | - | U15_RS04570 | -
6-carboxyhexanoate-CoA ligase | ATP + CoA + Pimelate => AMP + Pimeloyl-CoA + Diphosphate | cytosol | 6.2.1.14 | - | -
diacylglycerol kinase (n-C12:0) | 1,2-Diacyl-sn-glycerol (didodecanoyl, n-C12:0) + ATP => ADP + H+ + 1,2-didodecanoyl-sn-glycerol 3-phosphate | cytosol | 2.7.1.107 | U15_RS07285 | -
diacylglycerol kinase (n-C14:0) | 1,2-Diacyl-sn-glycerol (ditetradecanoyl, n-C14:0) + ATP => ADP + H+ + 1,2-ditetradecanoyl-sn-glycerol 3-phosphate | cytosol | 2.7.1.107 | U15_RS07285 | -
diacylglycerol kinase (n-C14:1) | 1,2-Diacyl-sn-glycerol (ditetradec-7-enoyl, n-C14:1) + ATP => ADP + H+ + 1,2-ditetradec-7-enoyl-sn-glycerol 3-phosphate | cytosol | 2.7.1.107 | U15_RS07285 | -
diacylglycerol kinase (n-C16:0) | 1,2-Diacyl-sn-glycerol (dihexadecanoyl, n-C16:0) + ATP => ADP + H+ + 1,2-dihexadecanoyl-sn-glycerol 3-phosphate | cytosol | 2.7.1.107 | U15_RS07285 | -
diacylglycerol kinase (n-C16:1) | 1,2-Diacyl-sn-glycerol (dihexadec-9-enoyl, n-C16:1) + ATP => ADP + H+ + 1,2-dihexadec-9-enoyl-sn-glycerol 3-phosphate | cytosol | 2.7.1.107 | U15_RS07285 | -
diacylglycerol kinase (n-C18:1) | 1,2-Diacyl-sn-glycerol (dioctadec-11-enoyl, n-C18:1) + ATP => ADP + H+ + 1,2-dioctadec-11-enoyl-sn-glycerol 3-phosphate | cytosol | 2.7.1.107 | U15_RS07285 | -
Glycerophosphodiester Phosphodiesterase (Glycerophosphocholine) | sn-Glycero-3-phosphocholine + H2O => Choline + Glycerol 3-phosphate + H+ | cytosol | 3.1.4.2, 3.1.4.46 | (U15_RS13295 or U15_RS05070) or (U15_RS08015 or U15_RS04290 or U15_RS14195) | -
anteisopentadecanoyl-Diacylglycerol kinase | 1,2-Dianteisopentadecanoyl-sn-glycerol + ATP => ADP + H+ + 1,2-dianteisopentadecanoyl-sn-glycerol 3-phosphate (12-methyl-tetradecanoyl, anteiso-C15) | cytosol | 2.7.1.107 | U15_RS07285 | -
isohexadecanoyl-Diacylglycerol kinase | 1,2-Diisohexadecanoyl-sn-glycerol + ATP => ADP + H+ + 1,2-diisohexadecanoyl-sn-glycerol 3-phosphate (14-methyl-pentadecanoyl, iso-C16) | cytosol | 2.7.1.107 | U15_RS07285 | -
isopentadecanoyl-Diacylglycerol kinase | 1,2-Diisopentadecanoyl-sn-glycerol + ATP => ADP + H+ + 1,2-diisopentadecanoyl-sn-glycerol 3-phosphate (13-methyl-tetradecanoyl, iso-C15) | cytosol | 2.7.1.107 | U15_RS07285 | -
isotetradecanoyl-Diacylglycerol kinase | 1,2-Diisotetradecanoyl-sn-glycerol + ATP => ADP + H+ + 1,2-diisotetradecanoyl-sn-glycerol 3-phosphate (12-methyl-tridecanoyl, iso-C14) | cytosol | 2.7.1.107 | U15_RS07285 | -
Lysophospholipase L1 (2-acylglycerophosphoethanolamine, n-C12:0) | 1-Acyl-sn-glycero-3-phosphoethanolamine (n-C12:0) + H2O => laurate + sn-Glycero-3-phosphoethanolamine + H+ | cytosol | 3.1.1.5 | U15_RS05980 or U15_RS08220 | -
Glycerophosphodiester phosphodiesterase (Glycerophosphoethanolamine) | sn-Glycero-3-phosphoethanolamine + H2O => Ethanolamine + Glycerol 3-phosphate + H+ | cytosol | 3.1.4.46 | (U15_RS13295 or U15_RS05070) or (U15_RS08015 or U15_RS04290 or U15_RS14195) | -
Lysophospholipase L1 (2-acylglycerophosphoethanolamine, n-C14:0) | 1-Acyl-sn-glycero-3-phosphoethanolamine (n-C14:0) + H2O => sn-Glycero-3-phosphoethanolamine + H+ + tetradecanoate (n-C14:0) | cytosol | 3.1.1.5 | U15_RS05980 or U15_RS08220 | -
Lysophospholipase L1 (2-acylglycerophosphoethanolamine, n-C14:1) | 1-Acyl-sn-glycero-3-phosphoethanolamine (n-C14:1) + H2O => sn-Glycero-3-phosphoethanolamine + H+ + tetradecenoate (n-C14:1) | cytosol | 3.1.1.5 | U15_RS08220 or U15_RS05980 | -
Lysophospholipase L1 (2-acylglycerophosphoethanolamine, n-C16:0) | 1-Acyl-sn-glycero-3-phosphoethanolamine (n-C16:0) + H2O => sn-Glycero-3-phosphoethanolamine + H+ + Hexadecanoate (n-C16:0) | cytosol | 3.1.1.5 | U15_RS05980 or U15_RS08220 | -
Lysophospholipase L1 (2-acylglycerophosphoethanolamine, n-C16:1) | 1-Acyl-sn-glycero-3-phosphoethanolamine (n-C16:1) + H2O => sn-Glycero-3-phosphoethanolamine + H+ + Hexadecenoate (n-C16:1) | cytosol | 3.1.1.5 | U15_RS08220 or U15_RS05980 | -
Lysophospholipase L1 (2-acylglycerophosphoethanolamine, n-C18:0) | 1-Acyl-sn-glycero-3-phosphoethanolamine (n-C18:0) + H2O => sn-Glycero-3-phosphoethanolamine + H+ + octadecanoate (n-C18:0) | cytosol | 3.1.1.5 | U15_RS05980 or U15_RS08220 | -
Lysophospholipase L1 (2-acylglycerophosphoethanolamine, n-C18:1) | 1-Acyl-sn-glycero-3-phosphoethanolamine (n-C18:1) + H2O => sn-Glycero-3-phosphoethanolamine + H+ + octadecenoate (n-C18:1) | cytosol | 3.1.1.5 | U15_RS08220 or U15_RS05980 | -
Lysophospholipase L1 (2-acylglycerophosphoglycerol, n-C12:0) | 1-Acyl-sn-glycero-3-phosphoglycerol (n-C12:0) + H2O => laurate + Glycerophosphoglycerol + H+ | cytosol | 3.1.1.5 | U15_RS08220 or U15_RS05980 | -
Glycerophosphodiester phosphodiesterase (Glycerophosphoglycerol) | Glycerophosphoglycerol + H2O => Glycerol 3-phosphate + Glycerol + H+ | cytosol | 3.1.4.46 | (U15_RS05070 or U15_RS13295) or (U15_RS14195 or U15_RS08015 or U15_RS04290) | -
Lysophospholipase L1 (2-acylglycerophosphoglycerol, n-C14:0) | 1-Acyl-sn-glycero-3-phosphoglycerol (n-C14:0) + H2O => Glycerophosphoglycerol + H+ + tetradecanoate (n-C14:0) | cytosol | 3.1.1.5 | U15_RS05980 or U15_RS08220 | -
Lysophospholipase L1 (2-acylglycerophosphoglycerol, n-C14:1) | 1-Acyl-sn-glycero-3-phosphoglycerol (n-C14:1) + H2O => Glycerophosphoglycerol + H+ + tetradecenoate (n-C14:1) | cytosol | 3.1.1.5 | U15_RS08220 or U15_RS05980 | -
Lysophospholipase L1 (2-acylglycerophosphoglycerol, n-C16:0) | 1-Acyl-sn-glycero-3-phosphoglycerol (n-C16:0) + H2O => Glycerophosphoglycerol + H+ + Hexadecanoate (n-C16:0) | cytosol | 3.1.1.5 | U15_RS05980 or U15_RS08220 | -
Lysophospholipase L1 (2-acylglycerophosphoglycerol, n-C16:1) | 1-Acyl-sn-glycero-3-phosphoglycerol (n-C16:1) + H2O => Glycerophosphoglycerol + H+ + Hexadecenoate (n-C16:1) | cytosol | 3.1.1.5 | U15_RS08220 or U15_RS05980 | -
Lysophospholipase L1 (2-acylglycerophosphoglycerol, n-C18:0) | 1-Acyl-sn-glycero-3-phosphoglycerol (n-C18:0) + H2O => Glycerophosphoglycerol + H+ + octadecanoate (n-C18:0) | cytosol | 3.1.1.5 | U15_RS05980 or U15_RS08220 | -
Lysophospholipase L1 (2-acylglycerophosphoglycerol, n-C18:1) | 1-Acyl-sn-glycero-3-phosphoglycerol (n-C18:1) + H2O => Glycerophosphoglycerol + H+ + octadecenoate (n-C18:1) | cytosol | 3.1.1.5 | U15_RS08220 or U15_RS05980 | -
Lysophospholipase L2 (2-acylglycerophosphotidate, n-C12:0) | 2-dodecanoyl-sn-glycerol 3-phosphate + H2O => laurate + Glycerol 3-phosphate + 2 H+ | cytosol | 3.1.1.5 | U15_RS05980 or U15_RS08220 | -
Lysophospholipase L2 (2-acylglycerophosphotidate, n-C14:0) | 2-tetradecanoyl-sn-glycerol 3-phosphate + H2O => Glycerol 3-phosphate + 2 H+ + tetradecanoate (n-C14:0) | cytosol | 3.1.1.5 | U15_RS05980 or U15_RS08220 | -
Lysophospholipase L2 (2-acylglycerophosphotidate, n-C14:1) | 2-tetradec-7-enoyl-sn-glycerol 3-phosphate + H2O => Glycerol 3-phosphate + 2 H+ + tetradecenoate (n-C14:1) | cytosol | 3.1.1.5 | U15_RS08220 or U15_RS05980 | -
Lysophospholipase L2 (2-acylglycerophosphotidate, n-C16:0) | 2-hexadecanoyl-sn-glycerol 3-phosphate + H2O => Glycerol 3-phosphate + 2 H+ + Hexadecanoate (n-C16:0) | cytosol | 3.1.1.5 | U15_RS08220 or U15_RS05980 | -
Lysophospholipase L2 (2-acylglycerophosphotidate, n-C16:1) | 2-hexadec-9-enoyl-sn-glycerol 3-phosphate + H2O => Glycerol 3-phosphate + 2 H+ + Hexadecenoate (n-C16:1) | cytosol | 3.1.1.5 | U15_RS05980 or U15_RS08220 | -
Lysophospholipase L2 (2-acylglycerophosphotidate, n-C18:0) | 2-octadecanoyl-sn-glycerol 3-phosphate + H2O => Glycerol 3-phosphate + 2 H+ + octadecanoate (n-C18:0) | cytosol | 3.1.1.5 | U15_RS05980 or U15_RS08220 | -
Lysophospholipase L2 (2-acylglycerophosphotidate, n-C18:1) | 2-octadec-11-enoyl-sn-glycerol 3-phosphate + H2O => Glycerol 3-phosphate + 2 H+ + octadecenoate (n-C18:1) | cytosol | 3.1.1.5 | U15_RS08220 or U15_RS05980 | -
Lysophospholipase L2 (2-acylglycerophosphoethanolamine, n-C12:0) | 2-Acyl-sn-glycero-3-phosphoethanolamine (n-C12:0) + H2O => laurate + sn-Glycero-3-phosphoethanolamine + H+ | cytosol | 3.1.1.5 | U15_RS05980 or U15_RS08220 | -
Lysophospholipase L2 (2-acylglycerophosphoethanolamine, n-C14:0) | 2-Acyl-sn-glycero-3-phosphoethanolamine (n-C14:0) + H2O => sn-Glycero-3-phosphoethanolamine + H+ + tetradecanoate (n-C14:0) | cytosol | 3.1.1.5 | U15_RS08220 or U15_RS05980 | -
Lysophospholipase L2 (2-acylglycerophosphoethanolamine, n-C14:1) | 2-Acyl-sn-glycero-3-phosphoethanolamine (n-C14:1) + H2O => sn-Glycero-3-phosphoethanolamine + H+ + tetradecenoate (n-C14:1) | cytosol | 3.1.1.5 | U15_RS08220 or U15_RS05980 | -
Lysophospholipase L2 (2-acylglycerophosphoethanolamine, n-C16:0) | 2-Acyl-sn-glycero-3-phosphoethanolamine (n-C16:0) + H2O => sn-Glycero-3-phosphoethanolamine + H+ + Hexadecanoate (n-C16:0) | cytosol | 3.1.1.5 | U15_RS08220 or U15_RS05980 | -
Lysophospholipase L2 (2-acylglycerophosphoethanolamine, n-C16:1) | 2-Acyl-sn-glycero-3-phosphoethanolamine (n-C16:1) + H2O => sn-Glycero-3-phosphoethanolamine + H+ + Hexadecenoate (n-C16:1) | cytosol | 3.1.1.5 | U15_RS05980 or U15_RS08220 | -
Lysophospholipase L2 (2-acylglycerophosphoethanolamine, n-C18:0) | 2-Acyl-sn-glycero-3-phosphoethanolamine (n-C18:0) + H2O => sn-Glycero-3-phosphoethanolamine + H+ + octadecanoate (n-C18:0) | cytosol | 3.1.1.5 | U15_RS08220 or U15_RS05980 | -
Lysophospholipase L2 (2-acylglycerophosphoethanolamine, n-C18:1) | 2-Acyl-sn-glycero-3-phosphoethanolamine (n-C18:1) + H2O => sn-Glycero-3-phosphoethanolamine + H+ + octadecenoate (n-C18:1) | cytosol | 3.1.1.5 | U15_RS05980 or U15_RS08220 | -
Lysophospholipase L2 (2-acylglycerophosphoglycerol, n-C12:0) | 2-Acyl-sn-glycero-3-phosphoglycerol (n-C12:0) + H2O => laurate + Glycerophosphoglycerol + H+ | cytosol | 3.1.1.5 | U15_RS08220 or U15_RS05980 | -
Lysophospholipase L2 (2-acylglycerophosphoglycerol, n-C14:0) | 2-Acyl-sn-glycero-3-phosphoglycerol (n-C14:0) + H2O => Glycerophosphoglycerol + H+ + tetradecanoate (n-C14:0) | cytosol | 3.1.1.5 | U15_RS08220 or U15_RS05980 | -
Lysophospholipase L2 (2-acylglycerophosphoglycerol, n-C14:1) | 2-Acyl-sn-glycero-3-phosphoglycerol (n-C14:1) + H2O => Glycerophosphoglycerol + H+ + tetradecenoate (n-C14:1) | cytosol | 3.1.1.5 | U15_RS05980 or U15_RS08220 | -
Lysophospholipase L2 (2-acylglycerophosphoglycerol, n-C16:0) | 2-Acyl-sn-glycero-3-phosphoglycerol (n-C16:0) + H2O => Glycerophosphoglycerol + H+ + Hexadecanoate (n-C16:0) | cytosol | 3.1.1.5 | U15_RS05980 or U15_RS08220 | -
Lysophospholipase L2 (2-acylglycerophosphoglycerol, n-C16:1) | 2-Acyl-sn-glycero-3-phosphoglycerol (n-C16:1) + H2O => Glycerophosphoglycerol + H+ + Hexadecenoate (n-C16:1) | cytosol | 3.1.1.5 | U15_RS08220 or U15_RS05980 | -
Lysophospholipase L2 (2-acylglycerophosphoglycerol, n-C18:0) | 2-Acyl-sn-glycero-3-phosphoglycerol (n-C18:0) + H2O => Glycerophosphoglycerol + H+ + octadecanoate (n-C18:0) | cytosol | 3.1.1.5 | U15_RS05980 or U15_RS08220 | -
Lysophospholipase L2 (2-acylglycerophosphoglycerol, n-C18:1) | 2-Acyl-sn-glycero-3-phosphoglycerol (n-C18:1) + H2O => Glycerophosphoglycerol + H+ + octadecenoate (n-C18:1) | cytosol | 3.1.1.5 | U15_RS05980 or U15_RS08220 | -

Genes: U15_RS05620, U15_RS08045, U15_RS04570, U15_RS12725, U15_RS10085, U15_RS06070, U15_RS07285, U15_RS05780, U15_RS05615, U15_RS06240, U15_RS16180, U15_RS06820, U15_RS05975, U15_RS05970, U15_RS13295, U15_RS05070, U15_RS08015, U15_RS04290, U15_RS14195, U15_RS05980, U15_RS08220, U15_RS05890